L-rhamnose degradation I in an organism or community that the file does not name
Subsystem of PJ (cumbof/muODE), a genome-scale metabolic model of an organism or community that the file does not name. It holds 7 reactions and 3 genes.

1. ATP:L-xylulose 1-phosphotransferase (rxn01390_c0), EC 2.7.1.5
   ATP + L-Lyxulose → H+ + ADP + L-Xylulose 1-phosphate  (cytosol)
   Genes: CP102285_1_1463

2. L-xylulose 1-phosphate glycolaldehyde-lyase (glycerone-phosphate-forming) (rxn01308_c0), EC 4.1.2.19
   L-Xylulose 1-phosphate ⇌ Glycerone-phosphate + Glycolaldehyde  (cytosol)
   Genes: CP102285_1_1460

3. L-Rhamnulose-1-phosphate lactaldehyde-lyase (rxn01621_c0), EC 4.1.2.19
   L-Rhamnulose 1-phosphate ⇌ Glycerone-phosphate + L-Lactaldehyde  (cytosol)
   Genes: CP102285_1_1460

4. L-Rhamnose ketol-isomerase (rxn01761_c0), EC 5.3.1.14
   L-Rhamnose ⇌ L-Rhamnulose  (cytosol)
   Genes: CP102285_1_1462

5. ATP:L-rhamnulose 1-phosphotransferase (rxn02161_c0), EC 2.7.1.5
   ATP + L-Rhamnulose → H+ + ADP + L-Rhamnulose 1-phosphate  (cytosol)
   Genes: CP102285_1_1463

6. L-Rhamnose ketol-isomerase (rxn15337_c0), EC 5.3.1.14
   beta-L-Rhamnose ⇌ L-Rhamnulose  (cytosol)
   Genes: CP102285_1_1462

7. L-Rhamnose ketol-isomerase (rxn15338_c0), EC 5.3.1.14
   alpha-L-Rhamnose ⇌ L-Rhamnulose  (cytosol)
   Genes: CP102285_1_1462